One subsystem of Btheta.tcds.top5.gramNegN.cim8.manual (NoraBeier/cAAMsGEMs_of_SIHUMIx), a genome-scale metabolic model of an organism or community that the file does not name: 11 reactions and 8 genes.
The model file names no subsystems; reactions are grouped by the subsystem or pathway that their identifiers have in BiGG, VMH, KEGG or MetaCyc, so a group may be only a fragment of its pathway.

- H2O + Two linked disacharide pentapeptide and tripeptide murein units (uncrosslinked, middle of chain) => D-Alanine + Two linked disacharide tetrapeptide and tripeptide murein units (uncrosslinked, middle of chain) in the periplasm. Murein D,D-carboxypeptidase (murein5p3p) (periplasm) (EC 3.4.16.4), encoded by lcl_CP040530_1_prot_QMW85595_1_1087. MetaNetX MNXR143209.
- 2 Undecaprenyl-diphospho-N-acetylmuramoyl-(N-acetylglucosamine)-L-ala-D-glu-meso-2,6-diaminopimeloyl-D-ala-D-ala [cytosol] => 2 H+ [cytosol] + Two linked disacharide pentapeptide murein units (uncrosslinked, middle of chain) [periplasm] + 2 Undecaprenyl diphosphate [cytosol]. Murein polymerizing transglycosylase, encoded by lcl_CP040530_1_prot_QMW85837_1_1353 or lcl_CP040530_1_prot_QMW87228_1_2876 or lcl_CP040530_1_prot_QMW87778_1_3467 or (lcl_CP040530_1_prot_QMW85837_1_1353 and lcl_CP040530_1_prot_QMW87228_1_2876) or (lcl_CP040530_1_prot_QMW85837_1_1353 and lcl_CP040530_1_prot_QMW87778_1_3467) or (lcl_CP040530_1_prot_QMW85837_1_1353 and lcl_CP040530_1_prot_QMW88200_1_3936). MetaNetX MNXR143249.
- Two linked disacharide pentapeptide murein units (uncrosslinked, middle of chain) => D-Alanine + Two disacharide linked murein units, pentapeptide crosslinked tetrapeptide (A2pm->D-ala) (middle of chain) in the periplasm. Murein crosslinking transpeptidase 1A:(A2pm->D-ala) (periplasm), encoded by lcl_CP040530_1_prot_QMW85841_1_1357 or lcl_CP040530_1_prot_QMW86181_1_1719 or lcl_CP040530_1_prot_QMW87778_1_3467. MetaNetX MNXR101426.
- H2O + Two disacharide linked murein units, pentapeptide crosslinked tetrapeptide (A2pm->D-ala) (middle of chain) => D-Alanine + Two disacharide linked murein units, tetrapeptide corsslinked tetrapeptide (A2pm->D-ala) (middle of chain) in the periplasm. Murein D,D-carboxypeptidase (murein5px4p) (periplasm) (EC 3.4.16.4), encoded by lcl_CP040530_1_prot_QMW85595_1_1087. MetaNetX MNXR143206.
- Two linked disacharide pentapeptide murein units (uncrosslinked, middle of chain) => D-Alanyl-D-alanine + Two disacharide linked murein units, pentapeptide corsslinked tripeptide (A2pm->A2pm) (middle of chain) in the periplasm. Murein crosslinking transpeptidase 1B:(A2pm->A2pm) (periplasm), encoded by lcl_CP040530_1_prot_QMW86181_1_1719 or lcl_CP040530_1_prot_QMW87778_1_3467. MetaNetX MNXR143204.
- H2O + Two disacharide linked murein units, pentapeptide corsslinked tripeptide (A2pm->A2pm) (middle of chain) => D-Alanyl-D-alanine + Two disacharide linked murein units, tripeptide crosslinked tripeptide (A2pm->A2pm) (middle of chain) in the periplasm. Murein L,D-carboxypeptidase (murein5px3p) (periplasm) (EC 3.4.17.13), no gene assigned. MetaNetX MNXR143241.
- H2O + Two linked disacharide pentapeptide murein units (uncrosslinked, middle of chain) => D-Alanine + Two linked disacharide pentapeptide and tetrapeptide murein units (uncrosslinked, middle of chain) in the periplasm. Murein D,D-carboxypeptidase (murein5p5p) (periplasm) (EC 3.4.16.4), encoded by lcl_CP040530_1_prot_QMW85595_1_1087. MetaNetX MNXR101431.
- H2O + Two linked disacharide pentapeptide and tetrapeptide murein units (uncrosslinked, middle of chain) => D-Alanine + Two linked disacharide tetrapeptide murein units (uncrosslinked, middle of chain) in the periplasm. Murein D,D-carboxypeptidase (murein5p4p) (periplasm) (EC 3.4.16.4), encoded by lcl_CP040530_1_prot_QMW85595_1_1087. MetaNetX MNXR143208.
- Two linked disacharide pentapeptide murein units (uncrosslinked, middle of chain) [periplasm] + Undecaprenyl-diphospho-N-acetylmuramoyl-(N-acetylglucosamine)-L-ala-D-glu-meso-2,6-diaminopimeloyl-D-ala-D-ala [cytosol] => H+ [cytosol] + Three linked disacharide pentapeptide murein units (uncrosslinked, middle of chain) [periplasm] + Undecaprenyl diphosphate [cytosol]. Murein polymerizing transglycosylase 2 (three linked units), encoded by lcl_CP040530_1_prot_QMW84947_1_378 or lcl_CP040530_1_prot_QMW85837_1_1353 or lcl_CP040530_1_prot_QMW87228_1_2876 or (lcl_CP040530_1_prot_QMW85837_1_1353 and lcl_CP040530_1_prot_QMW87228_1_2876) or (lcl_CP040530_1_prot_QMW85837_1_1353 and lcl_CP040530_1_prot_QMW87778_1_3467) or (lcl_CP040530_1_prot_QMW85837_1_1353 and lcl_CP040530_1_prot_QMW88200_1_3936). MetaNetX MNXR143250.
- Three linked disacharide pentapeptide murein units (uncrosslinked, middle of chain) => 2 D-Alanine + Three disacharide linked murein units (pentapeptide crosslinked tetrapeptide (A2pm->D-ala) tetrapeptide corsslinked tetrapeptide (A2pm->D-ala)) (middle of chain) in the periplasm. Murein crosslinking transpeptidase 1A:(A2pm->D-ala) (periplasm), encoded by lcl_CP040530_1_prot_QMW85841_1_1357 or lcl_CP040530_1_prot_QMW86181_1_1719 or lcl_CP040530_1_prot_QMW87778_1_3467. MetaNetX MNXR143205.
- H2O + Three disacharide linked murein units (pentapeptide crosslinked tetrapeptide (A2pm->D-ala) tetrapeptide corsslinked tetrapeptide (A2pm->D-ala)) (middle of chain) => D-Alanine + Three disacharide linked murein units (tetrapeptide crosslinked tetrapeptide (A2pm->D-ala) & tetrapeptide corsslinked tetrapeptide (A2pm->D-ala)) (middle of chain) in the periplasm. Murein D,D-carboxypeptidase (murein5px4px4p) (periplasm) (EC 3.4.16.4), encoded by lcl_CP040530_1_prot_QMW85595_1_1087. MetaNetX MNXR143207.

Subsystem: Murein Biosynthesis